Metabolic pathways - Amycolatopsis mediterranei S699 (part 3 of 10)
KEGG pathway amm01100
Organism: Amycolatopsis mediterranei S699 (Prokaryotes > Bacteria > Actinomycetota > Amycolatopsis)
Genes are placed on KEGG's reference pathway by orthology. The organism may not use every step.

[Lycopene biosynthesis, geranylgeranyl-PP => lycopene (module M00097, complete in this genome)]
10) all-trans-Phytofluene <=> all-trans-zeta-Carotene. all-trans-Phytofluene + Acceptor <=> all-trans-zeta-Carotene + Reduced acceptor (R04787, EC 1.3.99.28, 1.3.99.29, 1.3.99.31). Catalysed by phytoene desaturase: crtI.
11) all-trans-zeta-Carotene <=> all-trans-Neurosporene. all-trans-zeta-Carotene + Reduced acceptor + Oxygen <=> all-trans-Neurosporene + 2 H2O + Acceptor (R04798, EC 1.3.99.26, 1.3.99.28, 1.3.99.31). Catalysed by phytoene desaturase: crtI.
12) all-trans-Neurosporene <=> Lycopene. all-trans-Neurosporene + Reduced acceptor + Oxygen <=> Lycopene + Acceptor + 2 H2O (R04800, EC 1.3.99.26, 1.3.99.31). Catalysed by phytoene desaturase: crtI.

[Purine degradation, xanthine => urea (module M00546, complete in this genome)]
1) Xanthine <=> Urate. Xanthine + NAD+ + H2O <=> Urate + NADH + H+ (R02103, EC 1.17.1.4). Catalysed by xanthine dehydrogenase YagR molybdenum-binding subunit: AMES_3007, AMES_3600, AMES_3676; xanthine dehydrogenase YagS FAD-binding subunit: AMES_3008, AMES_3601, AMES_3678, AMES_5681; xanthine dehydrogenase YagT iron-sulfur-binding subunit: AMES_3602, AMES_3679, AMES_5682.
2) Urate <=> 5-Hydroxyisourate. Urate + Oxygen + H2O <=> 5-Hydroxyisourate + Hydrogen peroxide (R02106, EC 1.7.3.3). Catalysed by urate oxidase: AMES_1910.
3) 5-Hydroxyisourate <=> 5-Hydroxy-2-oxo-4-ureido-2,5-dihydro-1H-imidazole-5-carboxylate. 5-Hydroxyisourate + H2O <=> 5-Hydroxy-2-oxo-4-ureido-2,5-dihydro-1H-imidazole-5-carboxylate (R06601, EC 3.5.2.17). Catalysed by 5-hydroxyisourate hydrolase: AMES_1912.
4) 5-Hydroxy-2-oxo-4-ureido-2,5-dihydro-1H-imidazole-5-carboxylate <=> (S)-Allantoin. 5-Hydroxy-2-oxo-4-ureido-2,5-dihydro-1H-imidazole-5-carboxylate <=> (S)-Allantoin + CO2 (R06604, EC 4.1.1.97). Catalysed by 2-oxo-4-hydroxy-4-carboxy-5-ureidoimidazoline decarboxylase: AMES_1913.
5) (S)-Allantoin <=> Allantoate. (S)-Allantoin + H2O <=> Allantoate (R02425, EC 3.5.2.5). Catalysed by allantoinase: allB (AMES_1915).
6) Allantoate <=> Urea. Allantoate + H2O <=> (S)-Ureidoglycolate + Urea (R02422, EC 3.5.3.4). Catalysed by allantoicase: alc (AMES_1916).

[Adenine ribonucleotide degradation, AMP => Urate (module M00958, complete in this genome)]
1) AMP <=> IMP. Reaction R00181. No gene is listed for this step.
2) IMP <=> Inosine. IMP + H2O <=> Inosine + Orthophosphate (R01126, EC 3.1.3.5). Catalysed by 5'-nucleotidase: AMES_9053; 5'-nucleotidase: nagD (AMES_8380); 5'/3'-nucleotidase: surE (AMES_3407), surE (AMES_7700).
3) From the substrate of step 1: AMP <=> Adenosine. AMP + H2O <=> Adenosine + Orthophosphate (R00183, EC 3.1.3.5). Catalysed by 5'-nucleotidase: AMES_9053; 5'-nucleotidase: nagD; 5'/3'-nucleotidase: surE.
4) Adenosine <=> Inosine. Adenosine + H2O <=> Inosine + Ammonia (R01560, EC 3.5.4.4). Catalysed by adenosine deaminase: add (AMES_0860), add (AMES_2969), add (AMES_4614); purine-nucleoside/S-methyl-5'-thioadenosine phosphorylase / adenosine deaminase: yfiH (AMES_2924).
5) Inosine <=> Hypoxanthine. Inosine + Orthophosphate <=> Hypoxanthine + alpha-D-Ribose 1-phosphate (R01863, EC 2.4.2.1). Catalysed by purine-nucleoside phosphorylase: punA (AMES_0905); purine-nucleoside/S-methyl-5'-thioadenosine phosphorylase / adenosine deaminase: yfiH.
6) Hypoxanthine <=> Xanthine. Hypoxanthine + NAD+ + H2O <=> Xanthine + NADH + H+ (R01768, EC 1.17.1.4). Catalysed by xanthine dehydrogenase YagR molybdenum-binding subunit: AMES_3007, AMES_3600, AMES_3676; xanthine dehydrogenase YagS FAD-binding subunit: AMES_3008, AMES_3601, AMES_3678, AMES_5681; xanthine dehydrogenase YagT iron-sulfur-binding subunit: AMES_3602, AMES_3679, AMES_5682.
7) Xanthine <=> Urate. Reaction R02103 (AMES_3007, AMES_3600, AMES_3676, AMES_3008, AMES_3601, AMES_3678, AMES_5681, AMES_3602, AMES_3679, AMES_5682), as in step 1 of module M00546.

[Ornithine-ammonia cycle (module M00978, complete in this genome)]
1) Ammonia <=> L-Glutamine. ATP + L-Glutamate + Ammonia <=> ADP + Orthophosphate + L-Glutamine (R00253, EC 6.3.1.2). Catalysed by glutamine synthetase: glnA2 (AMES_1213), glnA (AMES_1222), glnA4-1 (AMES_1794), glnA3-1 (AMES_2274), glnA3-2 (AMES_2560), glnA4-2 (AMES_2667).
2) L-Glutamine <=> Carbamoyl phosphate. 2 ATP + L-Glutamine + HCO3- + H2O <=> 2 ADP + Orthophosphate + L-Glutamate + Carbamoyl phosphate (R00575, EC 6.3.5.5). Catalysed by carbamoyl-phosphate synthase large subunit: carB (AMES_2724); carbamoyl-phosphate synthase small subunit: carA (AMES_2721).
3) Carbamoyl phosphate <=> L-Citrulline. Carbamoyl phosphate + L-Ornithine <=> Orthophosphate + L-Citrulline (R01398, EC 2.1.3.3). Catalysed by ornithine carbamoyltransferase: argF (AMES_5956).
4) L-Citrulline <=> N-(L-Arginino)succinate. ATP + L-Citrulline + L-Aspartate <=> AMP + Diphosphate + N-(L-Arginino)succinate (R01954, EC 6.3.4.5). Catalysed by argininosuccinate synthase: argG (AMES_4363).
5) N-(L-Arginino)succinate <=> L-Arginine. N-(L-Arginino)succinate <=> Fumarate + L-Arginine (R01086, EC 4.3.2.1). Catalysed by argininosuccinate lyase: argH (AMES_4702), argH (AMES_5952).
6) L-Arginine <=> CO2 + Ammonia. L-Arginine + 2 H2O <=> L-Ornithine + CO2 + 2 Ammonia (R13308, EC 3.5.3.27). Catalysed by arginine dihydrolase: AMES_0542, AMES_3598.

[Ornithine biosynthesis, glutamate => ornithine (module M00028, complete in this genome)]
1) L-Glutamate <=> N-Acetyl-L-glutamate. Acetyl-CoA + L-Glutamate <=> CoA + N-Acetyl-L-glutamate (R00259, EC 2.3.1.1). Catalysed by amino-acid N-acetyltransferase: argA (AMES_6194); glutamate N-acetyltransferase / amino-acid N-acetyltransferase: argJ (AMES_5959); N-acetylglutamate synthase: AMES_1020.
2) N-Acetyl-L-glutamate <=> N-Acetyl-L-glutamate 5-phosphate. ATP + N-Acetyl-L-glutamate <=> ADP + N-Acetyl-L-glutamate 5-phosphate (R02649, EC 2.7.2.8). Catalysed by acetylglutamate kinase: argB (AMES_5958).
3) N-Acetyl-L-glutamate 5-phosphate <=> N-Acetyl-L-glutamate 5-semialdehyde. N-Acetyl-L-glutamate 5-semialdehyde + Orthophosphate + NADP+ <=> N-Acetyl-L-glutamate 5-phosphate + NADPH + H+ (R03443, EC 1.2.1.38). Catalysed by N-acetyl-gamma-glutamyl-phosphate reductase: argC (AMES_5960).
4) N-Acetyl-L-glutamate 5-semialdehyde <=> N-Acetylornithine. N-Acetylornithine + 2-Oxoglutarate <=> N-Acetyl-L-glutamate 5-semialdehyde + L-Glutamate (R02283, EC 2.6.1.11). Catalysed by acetylornithine/N-succinyldiaminopimelate aminotransferase: argD.
5) N-Acetylornithine <=> L-Ornithine. N-Acetylornithine + L-Glutamate <=> L-Ornithine + N-Acetyl-L-glutamate (R02282, EC 2.3.1.35). Catalysed by glutamate N-acetyltransferase / amino-acid N-acetyltransferase: argJ.

[Guanine ribonucleotide biosynthesis, IMP => GDP,GTP (module M00050, complete in this genome)]
1) IMP <=> Xanthosine 5'-phosphate. IMP + NAD+ + H2O <=> Xanthosine 5'-phosphate + NADH + H+ (R01130, EC 1.1.1.205). Catalysed by IMP dehydrogenase: guaB (AMES_0769), guaB (AMES_0772).
2) Xanthosine 5'-phosphate <=> GMP. ATP + Xanthosine 5'-phosphate + Ammonia <=> AMP + Diphosphate + GMP (R01230, EC 6.3.5.2). Catalysed by GMP synthase (glutamine-hydrolysing): guaA (AMES_0780). Alternatively: ATP + Xanthosine 5'-phosphate + L-Glutamine + H2O <=> AMP + Diphosphate + GMP + L-Glutamate (R01231, EC 6.3.5.2). Catalysed by GMP synthase (glutamine-hydrolysing): guaA.
3) GMP <=> GDP. ATP + GMP <=> ADP + GDP (R00332, EC 2.7.4.8). Catalysed by guanylate kinase: gmk (AMES_2727).
4) GDP <=> GTP. ATP + GDP <=> ADP + GTP (R00330, EC 2.7.4.6). Catalysed by nucleoside-diphosphate kinase: ndk.

[Pyrimidine ribonucleotide biosynthesis, UMP => UDP/UTP,CDP/CTP (module M00052, complete in this genome)]
1) UMP <=> UDP. ATP + UMP <=> ADP + UDP (R00158, EC 2.7.4.22). Catalysed by uridylate kinase: pyrH (AMES_1960).
2) UDP <=> UTP. ATP + UDP <=> ADP + UTP (R00156, EC 2.7.4.6). Catalysed by nucleoside-diphosphate kinase: ndk.
3) UTP <=> CTP. ATP + UTP + Ammonia <=> ADP + Orthophosphate + CTP (R00571, EC 6.3.4.2). Catalysed by CTP synthase: pyrG (AMES_5930). Alternatively: ATP + UTP + L-Glutamine + H2O <=> ADP + Orthophosphate + CTP + L-Glutamate (R00573, EC 6.3.4.2). Catalysed by CTP synthase: pyrG.
4) CTP <=> CDP. ATP + CDP <=> ADP + CTP (R00570, EC 2.7.4.6). Catalysed by nucleoside-diphosphate kinase: ndk.

[Ectoine biosynthesis, aspartate => ectoine (module M00033, complete in this genome)]
1) L-Aspartate <=> 4-Phospho-L-aspartate. Reaction R00480 (lysC), as in step 1 of module M00016.
2) 4-Phospho-L-aspartate <=> L-Aspartate 4-semialdehyde. Reaction R02291 (asd), as in step 2 of module M00016.
3) L-Aspartate 4-semialdehyde <=> L-2,4-Diaminobutanoate. L-Glutamate + L-Aspartate 4-semialdehyde <=> 2-Oxoglutarate + L-2,4-Diaminobutanoate (R06977, EC 2.6.1.76). Catalysed by diaminobutyrate-2-oxoglutarate transaminase: ectB (AMES_8465).
4) L-2,4-Diaminobutanoate <=> N(gamma)-Acetyldiaminobutyrate. L-2,4-Diaminobutanoate + Acetyl-CoA <=> N(gamma)-Acetyldiaminobutyrate + CoA (R06978, EC 2.3.1.178). Catalysed by L-2,4-diaminobutyric acid acetyltransferase: ectA (AMES_8466).
5) N(gamma)-Acetyldiaminobutyrate <=> Ectoine. N(gamma)-Acetyldiaminobutyrate <=> H2O + Ectoine (R06979, EC 4.2.1.108). Catalysed by L-ectoine synthase: ectC (AMES_8464).

[NAD biosynthesis, aspartate => quinolinate => NAD (module M00115, complete in this genome)]
1) L-Aspartate <=> Iminoaspartate. L-Aspartate + Oxygen <=> Iminoaspartate + Hydrogen peroxide (R00481, EC 1.4.3.16). Catalysed by L-aspartate oxidase: nadB (AMES_2201).
2) Iminoaspartate <=> Quinolinate. Quinolinate + 2 H2O + Orthophosphate <=> Iminoaspartate + Glycerone phosphate (R04292, EC 2.5.1.72). Catalysed by quinolinate synthase: nadA (AMES_2200).
3) Quinolinate <=> Nicotinate D-ribonucleotide. Nicotinate D-ribonucleotide + Diphosphate + CO2 <=> Quinolinate + 5-Phospho-alpha-D-ribose 1-diphosphate (R03348, EC 2.4.2.19). Catalysed by nicotinate-nucleotide pyrophosphorylase (carboxylating): nadC (AMES_2202).
4) Nicotinate D-ribonucleotide <=> Deamino-NAD+. ATP + Nicotinate D-ribonucleotide <=> Diphosphate + Deamino-NAD+ (R03005, EC 2.7.7.18). Catalysed by nicotinate-nucleotide adenylyltransferase: nadD (AMES_6596).
5) Deamino-NAD+ <=> NAD+. ATP + Deamino-NAD+ + L-Glutamine + H2O <=> AMP + Diphosphate + NAD+ + L-Glutamate (R00257, EC 6.3.5.1). Catalysed by NAD+ synthase (glutamine-hydrolysing): AMES_1207.

[Pantothenate biosynthesis, valine/L-aspartate => pantothenate (module M00119, complete in this genome)]
1) L-Valine <=> 3-Methyl-2-oxobutanoic acid. Reaction R01214 (ilvE), as in step 5 of module M00019.
2) 3-Methyl-2-oxobutanoic acid <=> 2-Dehydropantoate. 5,10-Methylenetetrahydrofolate + 3-Methyl-2-oxobutanoic acid + H2O <=> Tetrahydrofolate + 2-Dehydropantoate (R01226, EC 2.1.2.11). Catalysed by 3-methyl-2-oxobutanoate hydroxymethyltransferase: panB (AMES_1202).
3) 2-Dehydropantoate <=> (R)-Pantoate. (R)-Pantoate + NADP+ <=> 2-Dehydropantoate + NADPH + H+ (R02472, EC 1.1.1.169). Catalysed by 2-dehydropantoate 2-reductase: apbA (AMES_4521), AMES_6346, apbA (AMES_7159).
4) New starting compound: L-Aspartate <=> beta-Alanine. L-Aspartate <=> beta-Alanine + CO2 (R00489, EC 4.1.1.11, 4.1.1.15). Catalysed by aspartate 1-decarboxylase: panD (AMES_4973), panD (AMES_8604); glutamate decarboxylase: gadB (AMES_8734).
5) (R)-Pantoate + beta-Alanine <=> Pantothenate. ATP + (R)-Pantoate + beta-Alanine <=> AMP + Diphosphate + Pantothenate (R02473, EC 6.3.2.1). Catalysed by pantoate--beta-alanine ligase: panC (AMES_8605).

[Coenzyme A biosynthesis, pantothenate => CoA (module M00120, complete in this genome)]
1) Pantothenate <=> D-4'-Phosphopantothenate. ATP + Pantothenate <=> ADP + D-4'-Phosphopantothenate (R03018, EC 2.7.1.33). Catalysed by type I pantothenate kinase: coaA (AMES_0175); type III pantothenate kinase: coaX (AMES_8603).
2) D-4'-Phosphopantothenate <=> (R)-4'-Phosphopantothenoyl-L-cysteine. CTP + D-4'-Phosphopantothenate + L-Cysteine <=> CMP + Diphosphate + (R)-4'-Phosphopantothenoyl-L-cysteine (R04231, EC 6.3.2.5). Catalysed by phosphopantothenoylcysteine decarboxylase / phosphopantothenate---cysteine ligase: AMES_2729.
3) (R)-4'-Phosphopantothenoyl-L-cysteine <=> Pantetheine 4'-phosphate. (R)-4'-Phosphopantothenoyl-L-cysteine <=> Pantetheine 4'-phosphate + CO2 (R03269, EC 4.1.1.36). Catalysed by phosphopantothenoylcysteine decarboxylase / phosphopantothenate---cysteine ligase: AMES_2729.
4) Pantetheine 4'-phosphate <=> Dephospho-CoA. ATP + Pantetheine 4'-phosphate <=> Diphosphate + Dephospho-CoA (R03035, EC 2.7.7.3). Catalysed by pantetheine-phosphate adenylyltransferase: coaD (AMES_1776).
5) Dephospho-CoA <=> CoA. ATP + Dephospho-CoA <=> ADP + CoA (R00130, EC 2.7.1.24). Catalysed by dephospho-CoA kinase: coaE (AMES_6034).

[Biotin biosynthesis, pimeloyl-ACP/CoA => biotin (module M00123, complete in this genome)]
1) Pimeloyl-[acyl-carrier protein] <=> 8-Amino-7-oxononanoate. Pimeloyl-[acyl-carrier protein] + L-Alanine <=> 8-Amino-7-oxononanoate + Acyl-carrier protein + CO2 (R10124, EC 2.3.1.47). Catalysed by 8-amino-7-oxononanoate synthase: bioF (AMES_2041).
2) New starting compound: Pimeloyl-CoA <=> 8-Amino-7-oxononanoate. Pimeloyl-CoA + L-Alanine <=> 8-Amino-7-oxononanoate + CoA + CO2 (R03210, EC 2.3.1.47). Catalysed by 8-amino-7-oxononanoate synthase: bioF.
3) 8-Amino-7-oxononanoate <=> 7,8-Diaminononanoate. S-Adenosyl-L-methionine + 8-Amino-7-oxononanoate <=> S-Adenosyl-4-methylthio-2-oxobutanoate + 7,8-Diaminononanoate (R03231, EC 2.6.1.62). Catalysed by adenosylmethionine---8-amino-7-oxononanoate aminotransferase: bioA (AMES_2191).
4) 7,8-Diaminononanoate <=> Dethiobiotin. ATP + 7,8-Diaminononanoate + CO2 <=> ADP + Orthophosphate + Dethiobiotin (R03182, EC 6.3.3.3). Catalysed by dethiobiotin synthetase: bioD (AMES_2194).
5) Dethiobiotin <=> Biotin. Dethiobiotin + Sulfur donor + 2 S-Adenosyl-L-methionine + 2 e- + 2 H+ <=> Biotin + 2 L-Methionine + 2 5'-Deoxyadenosine (R01078, EC 2.8.1.6). Catalysed by biotin synthase: bioB (AMES_2195).

[Galactofuranan biosynthesis, decaprenyl phosphate + UDP-GlcNAc (+ dTDP-Rha/UDP-Galf) => GL-5 (module M00888, complete in this genome)]
1) Decaprenol phosphate + UDP-N-acetyl-D-glucosamine <=> GlcNAc-pyrophosphoryldecaprenol. UDP-N-acetyl-D-glucosamine + Decaprenol phosphate <=> UMP + GlcNAc-pyrophosphoryldecaprenol (R12075, EC 2.7.8.35). Catalysed by UDP-GlcNAc:undecaprenyl-phosphate/decaprenyl-phosphate GlcNAc-1-phosphate transferase: rfe (AMES_7666).
2) GlcNAc-pyrophosphoryldecaprenol + dTDP-L-rhamnose <=> Rhamnosyl-N-acetyl-glucosaminyl-decaprenyl diphosphate. dTDP-L-rhamnose + GlcNAc-pyrophosphoryldecaprenol <=> dTDP + Rhamnosyl-N-acetyl-glucosaminyl-decaprenyl diphosphate (R12077, EC 2.4.1.289). Catalysed by N-acetylglucosaminyl-diphospho-decaprenol L-rhamnosyltransferase: AMES_1011.
3) Rhamnosyl-N-acetyl-glucosaminyl-decaprenyl diphosphate + UDP-alpha-D-galactofuranose <=> Glycolipid 3. UDP-alpha-D-galactofuranose + Rhamnosyl-N-acetyl-glucosaminyl-decaprenyl diphosphate <=> UDP + Glycolipid 3 (R12078, EC 2.4.1.287). Catalysed by rhamnopyranosyl-N-acetylglucosaminyl-diphospho-decaprenol beta-1,3/1,4-galactofuranosyltransferase: AMES_0233.
4) Glycolipid 3 <=> Glycolipid 4. UDP-alpha-D-galactofuranose + Glycolipid 3 <=> UDP + Glycolipid 4 (R12079, EC 2.4.1.287). Catalysed by rhamnopyranosyl-N-acetylglucosaminyl-diphospho-decaprenol beta-1,3/1,4-galactofuranosyltransferase: AMES_0233.
5) Glycolipid 4 <=> Glycolipid 5. UDP-alpha-D-galactofuranose + Glycolipid 4 <=> UDP + Glycolipid 5 (R12080, EC 2.4.1.288). Catalysed by galactofuranosylgalactofuranosylrhamnosyl-N-acetylglucosaminyl-diphospho-decaprenol beta-1,5/1,6-galactofuranosyltransferase: AMES_0227.

[GDP-D-Rha4N biosynthesis, Fru-6P => GDP-D-Rha4N (module M01006, complete in this genome)]
1) D-Fructose 6-phosphate <=> D-Mannose 6-phosphate. D-Mannose 6-phosphate <=> D-Fructose 6-phosphate (R00772, EC 5.3.1.8). Catalysed by mannose-6-phosphate isomerase: manA (AMES_1584), manA (AMES_7893).
2) D-Mannose 6-phosphate <=> D-Mannose 1-phosphate (R01818, EC 5.4.2.8). Catalysed by phosphomannomutase: AMES_0903, manB (AMES_7896).
3) D-Mannose 1-phosphate <=> GDP-mannose. GTP + D-Mannose 1-phosphate <=> Diphosphate + GDP-mannose (R00885, EC 2.7.7.13). Catalysed by mannose-1-phosphate guanylyltransferase: AMES_1012.
4) GDP-mannose <=> GDP-4-dehydro-6-deoxy-D-mannose. GDP-mannose <=> GDP-4-dehydro-6-deoxy-D-mannose + H2O (R00888, EC 4.2.1.47). Catalysed by GDPmannose 4,6-dehydratase: gmd (AMES_0112).
5) GDP-4-dehydro-6-deoxy-D-mannose <=> GDP-4-amino-4,6-dideoxy-alpha-D-mannose. GDP-4-amino-4,6-dideoxy-alpha-D-mannose + 2-Oxoglutarate <=> GDP-4-dehydro-6-deoxy-D-mannose + L-Glutamate (R10460, EC 2.6.1.102). Catalysed by perosamine synthetase: AMES_0204.

[GABA (gamma-Aminobutyrate) shunt (module M00027, complete in this genome)]
1) L-Glutamate <=> 4-Aminobutanoate. L-Glutamate <=> 4-Aminobutanoate + CO2 (R00261, EC 4.1.1.15). Catalysed by glutamate decarboxylase: gadB.
2) 4-Aminobutanoate <=> Succinate semialdehyde. 4-Aminobutanoate + 2-Oxoglutarate <=> Succinate semialdehyde + L-Glutamate (R01648, EC 2.6.1.19). Catalysed by 4-aminobutyrate aminotransferase: AMES_0188, gabT (AMES_7760); 4-aminobutyrate aminotransferase / (S)-3-amino-2-methylpropionate transaminase / 5-aminovalerate transaminase: gabT.
3) Succinate semialdehyde <=> Succinate. Succinate semialdehyde + NAD+ + H2O <=> Succinate + NADH + H+ (R00713, EC 1.2.1.16). Catalysed by succinate-semialdehyde dehydrogenase / glutarate-semialdehyde dehydrogenase: gabD. Alternatively: Succinate semialdehyde + NADP+ + H2O <=> Succinate + NADPH + H+ (R00714, EC 1.2.1.16, 1.2.1.79). Catalysed by succinate-semialdehyde dehydrogenase / glutarate-semialdehyde dehydrogenase: gabD.

[Methionine degradation (module M00035, complete in this genome)]
1) L-Methionine <=> S-Adenosyl-L-methionine. Orthophosphate + Diphosphate + S-Adenosyl-L-methionine <=> ATP + L-Methionine + H2O (R00177, EC 2.5.1.6). Catalysed by S-adenosylmethionine synthetase: metK (AMES_2730).
2) S-Adenosyl-L-methionine <=> S-Adenosyl-L-homocysteine. S-Adenosyl-L-methionine + DNA cytosine <=> S-Adenosyl-L-homocysteine + 5-Methylcytosine in DNA (R04858, EC 2.1.1.37). Catalysed by DNA (cytosine-5)-methyltransferase 1: dcm (AMES_0355), dcm (AMES_6063), dcm (AMES_9089).
3) S-Adenosyl-L-homocysteine <=> L-Homocysteine. S-Adenosyl-L-homocysteine + H2O <=> Adenosine + L-Homocysteine (R00192, EC 3.13.2.1). Catalysed by adenosylhomocysteinase: ahcY (AMES_5200), ahcY (AMES_7887).
4) L-Serine + L-Homocysteine <=> L-Cystathionine. L-Serine + L-Homocysteine <=> L-Cystathionine + H2O (R01290, EC 4.2.1.22). Catalysed by cystathionine beta-synthase: AMES_7985.

[Adenine ribonucleotide biosynthesis, IMP => ADP,ATP (module M00049, complete in this genome)]
1) IMP <=> N6-(1,2-Dicarboxyethyl)-AMP. GTP + IMP + L-Aspartate <=> GDP + Orthophosphate + N6-(1,2-Dicarboxyethyl)-AMP (R01135, EC 6.3.4.4). Catalysed by adenylosuccinate synthase: purA (AMES_8961).
2) N6-(1,2-Dicarboxyethyl)-AMP <=> AMP. N6-(1,2-Dicarboxyethyl)-AMP <=> Fumarate + AMP (R01083, EC 4.3.2.2). Catalysed by adenylosuccinate lyase: purB.
3) AMP <=> ADP. ATP + AMP <=> 2 ADP (R00127, EC 2.7.4.3). Catalysed by adenylate kinase: adk (AMES_0698).
4) ADP <=> ATP. ATP + NDP <=> ADP + Nucleoside triphosphate (R00331, EC 2.7.4.6). Catalysed by nucleoside-diphosphate kinase: ndk.

[Entner-Doudoroff pathway, glucose-6P => glyceraldehyde-3P + pyruvate (module M00008, complete in this genome)]
1) beta-D-Glucose 6-phosphate <=> D-Glucono-1,5-lactone 6-phosphate. Reaction R02736 (zwf), as in step 1 of module M00004.
2) D-Glucono-1,5-lactone 6-phosphate <=> 6-Phospho-D-gluconate. Reaction R02035 (pgl, AMES_5981, AMES_8933), as in step 2 of module M00004.
3) 6-Phospho-D-gluconate <=> 2-Dehydro-3-deoxy-6-phospho-D-gluconate. 6-Phospho-D-gluconate <=> 2-Dehydro-3-deoxy-6-phospho-D-gluconate + H2O (R02036, EC 4.2.1.12). Catalysed by phosphogluconate dehydratase: edd (AMES_2323).
4) 2-Dehydro-3-deoxy-6-phospho-D-gluconate <=> D-Glyceraldehyde 3-phosphate + Pyruvate (R05605, EC 4.1.2.14). Catalysed by 2-dehydro-3-deoxyphosphogluconate aldolase / (4S)-4-hydroxy-2-oxoglutarate aldolase: eda (AMES_2322), eda (AMES_7603).

[Assimilatory sulfate reduction, sulfate => H2S (module M00176, complete in this genome)]
1) Sulfate <=> Adenylyl sulfate. ATP + Sulfate <=> Diphosphate + Adenylyl sulfate (R00529, EC 2.7.7.4). Catalysed by bifunctional enzyme CysN/CysC: cysC (AMES_2816); sulfate adenylyltransferase subunit 1: cysN (AMES_6561); sulfate adenylyltransferase subunit 2: cysD (AMES_2817), cysD (AMES_6560).
2) Adenylyl sulfate <=> 3'-Phosphoadenylyl sulfate. ATP + Adenylyl sulfate <=> ADP + 3'-Phosphoadenylyl sulfate (R00509, EC 2.7.1.25). Catalysed by bifunctional enzyme CysN/CysC: cysC.
3) 3'-Phosphoadenylyl sulfate <=> Sulfite. Thioredoxin + 3'-Phosphoadenylyl sulfate <=> Thioredoxin disulfide + Sulfite + Adenosine 3',5'-bisphosphate (R02021, EC 1.8.4.8). Catalysed by phosphoadenosine phosphosulfate reductase: cysH (AMES_6559).
4) Sulfite <=> Hydrogen sulfide. Hydrogen sulfide + 6 Oxidized ferredoxin + 3 H2O <=> Sulfite + 6 Reduced ferredoxin + 6 H+ (R00859, EC 1.8.7.1). Catalysed by sulfite reductase (ferredoxin): nirA (AMES_6557).

[Glycine cleavage system (module M00621, complete in this genome)]
1) Glycine + Lipoylprotein <=> [Protein]-S8-aminomethyldihydrolipoyllysine + CO2 (R03425, EC 1.4.4.2). Catalysed by glycine cleavage system P protein (glycine dehydrogenase): gcvP (AMES_1800), gcvP (AMES_4924).
2) [Protein]-S8-aminomethyldihydrolipoyllysine + Tetrahydrofolate <=> Dihydrolipoylprotein + 5,10-Methylenetetrahydrofolate + Ammonia (R04125, EC 2.1.2.10). Catalysed by glycine cleavage system T protein (aminomethyltransferase): gcvT (AMES_1801).
3) Dihydrolipoylprotein <=> Lipoylprotein. Dihydrolipoylprotein + NAD+ <=> Lipoylprotein + NADH + H+ (R03815, EC 1.8.1.4). Catalysed by dihydrolipoyl dehydrogenase: pdhD.
4) From the substrate of step 2: Glycine + Tetrahydrofolate <=> Ammonia + 5,10-Methylenetetrahydrofolate. Glycine + Tetrahydrofolate + NAD+ <=> 5,10-Methylenetetrahydrofolate + Ammonia + CO2 + NADH + H+ (R01221, EC 1.4.1.27). Catalysed by glycine cleavage system P protein (glycine dehydrogenase): gcvP; dihydrolipoyl dehydrogenase: pdhD; glycine cleavage system T protein (aminomethyltransferase): gcvT; glycine cleavage system H protein: gcvH (AMES_1802), gcvH (AMES_4932).

[Galactose degradation, Leloir pathway, galactose => alpha-D-glucose-1P (module M00632, complete in this genome)]
1) D-Galactose <=> alpha-D-Galactose (R10619, EC 5.1.3.3). Catalysed by aldose 1-epimerase: galM (AMES_3324), galM (AMES_8305).
2) alpha-D-Galactose <=> alpha-D-Galactose 1-phosphate. ATP + alpha-D-Galactose <=> ADP + alpha-D-Galactose 1-phosphate (R01092, EC 2.7.1.6). Catalysed by galactokinase: galK (AMES_2388).
3) alpha-D-Galactose 1-phosphate + UDP-glucose <=> UDP-alpha-D-galactose + D-Glucose 1-phosphate. UDP-glucose + alpha-D-Galactose 1-phosphate <=> D-Glucose 1-phosphate + UDP-alpha-D-galactose (R00955, EC 2.7.7.12). Catalysed by UDPglucose--hexose-1-phosphate uridylyltransferase: galT (AMES_8202).
4) UDP-alpha-D-galactose <=> UDP-glucose. UDP-glucose <=> UDP-alpha-D-galactose (R00291, EC 5.1.3.2). Catalysed by UDP-glucose 4-epimerase: galE (AMES_0197), galE (AMES_0467), galE (AMES_2387), galE (AMES_4923), galE (AMES_5384).

[Leucine biosynthesis, 2-oxoisovalerate => 2-oxoisocaproate (module M00432, complete in this genome)]
1) 3-Methyl-2-oxobutanoic acid + Acetyl-CoA <=> alpha-Isopropylmalate. alpha-Isopropylmalate + CoA <=> Acetyl-CoA + 3-Methyl-2-oxobutanoic acid + H2O (R01213, EC 2.3.3.13). Catalysed by 2-isopropylmalate synthase: leuA (AMES_1685), leuA (AMES_8751).
2) alpha-Isopropylmalate => (2R,3S)-3-Isopropylmalate. alpha-Isopropylmalate <=> 2-Isopropylmaleate + H2O (R03968, EC 4.2.1.33). Catalysed by 3-isopropylmalate/(R)-2-methylmalate dehydratase large subunit: leuC (AMES_1710); 3-isopropylmalate/(R)-2-methylmalate dehydratase small subunit: leuD (AMES_1711). Then: (2R,3S)-3-Isopropylmalate <=> 2-Isopropylmaleate + H2O (R04001, EC 4.2.1.33). Catalysed by 3-isopropylmalate/(R)-2-methylmalate dehydratase large subunit: leuC; 3-isopropylmalate/(R)-2-methylmalate dehydratase small subunit: leuD.
3) (2R,3S)-3-Isopropylmalate <=> 4-Methyl-2-oxopentanoate. (2R,3S)-3-Isopropylmalate + NAD+ <=> (2S)-2-Isopropyl-3-oxosuccinate + NADH + H+ (R04426, EC 1.1.1.85). Catalysed by 3-isopropylmalate dehydrogenase: leuB (AMES_1684). Then: 4-Methyl-2-oxopentanoate + CO2 <=> (2S)-2-Isopropyl-3-oxosuccinate (R01652). Non-enzymatic.

[dTDP-L-Rha biosynthesis, Glc-1P => dTDP-L-Rha (module M00793, complete in this genome)]
1) D-Glucose 1-phosphate <=> dTDP-glucose. dTTP + D-Glucose 1-phosphate <=> Diphosphate + dTDP-glucose (R02328, EC 2.7.7.24). Catalysed by glucose-1-phosphate thymidylyltransferase: rfbA (AMES_0573), rfbA (AMES_5328).
2) dTDP-glucose <=> dTDP-4-oxo-6-deoxy-D-glucose. dTDP-glucose <=> dTDP-4-oxo-6-deoxy-D-glucose + H2O (R06513, EC 4.2.1.46). Catalysed by dTDP-glucose 4,6-dehydratase: rfbB (AMES_1003), rfbB (AMES_4224).
3) dTDP-4-oxo-6-deoxy-D-glucose <=> dTDP-4-dehydro-beta-L-rhamnose (R06514, EC 5.1.3.13). Catalysed by dTDP-4-dehydrorhamnose 3,5-epimerase: rfbC (AMES_0559).
4) dTDP-4-dehydro-beta-L-rhamnose <=> dTDP-L-rhamnose. dTDP-L-rhamnose + NADP+ <=> dTDP-4-dehydro-beta-L-rhamnose + NADPH + H+ (R02777, EC 1.1.1.133). Catalysed by dTDP-4-dehydrorhamnose reductase: rfbD (AMES_1005).

[Glycogen biosynthesis, glucose-1P => glycogen/starch (module M00854, complete in this genome)]
1) D-Glucose 1-phosphate <=> UDP-glucose. UTP + D-Glucose 1-phosphate <=> Diphosphate + UDP-glucose (R00289, EC 2.7.7.9). Catalysed by UTP--glucose-1-phosphate uridylyltransferase: galU (AMES_8183).
2) UDP-glucose <=> Amylose. UDP-glucose + Amylose <=> UDP + Amylose (R00292, EC 2.4.1.11). Catalysed by glycogen synthase: AMES_1634.
3) From the substrate of step 1: D-Glucose 1-phosphate <=> ADP-glucose. ATP + D-Glucose 1-phosphate <=> Diphosphate + ADP-glucose (R00948, EC 2.7.7.27). Catalysed by glucose-1-phosphate adenylyltransferase: glgC (AMES_4408).
4) ADP-glucose <=> Amylose. Reaction R02421. No gene is listed for this step.
5) Amylose <=> Starch (R02110, EC 2.4.1.18). Catalysed by 1,4-alpha-glucan branching enzyme: glgB (AMES_2571); 1,4-alpha-glucan branching enzyme: AMES_1637.

[Lipoic acid biosynthesis, plants and bacteria, octanoyl-ACP => dihydrolipoyl-E2/H (module M00881, complete in this genome)]
1) Octanoyl-[acp] <=> [Lipoyl-carrier protein E2]-N6-octanoyl-L-lysine. Octanoyl-[acp] + Lipoyl-carrier protein E2 <=> [Lipoyl-carrier protein E2]-N6-octanoyl-L-lysine + Acyl-carrier protein (R12427, EC 2.3.1.181). Catalysed by lipoyl(octanoyl) transferase: lipB (AMES_2145).
2) [Lipoyl-carrier protein E2]-N6-octanoyl-L-lysine <=> Enzyme N6-(dihydrolipoyl)lysine. [Lipoyl-carrier protein E2]-N6-octanoyl-L-lysine + [Fe-S] cluster scaffold protein carrying a [4Fe-4S]2+ cluster + 2 S-Adenosyl-L-methionine + 2 Reduced [2Fe-2S] ferredoxin + 8 H+ <=> Enzyme N6-(dihydrolipoyl)lysine + [Fe-S] cluster scaffold protein + 2 Hydrogen sulfide + 4 Fe2+ + 2 L-Methionine + 2 5'-Deoxyadenosine + 2 Oxidized [2Fe-2S] ferredoxin (R12423, EC 2.8.1.8). Catalysed by lipoyl synthase: lipA (AMES_1804), lipA (AMES_2140).
3) From the substrate of step 1: Octanoyl-[acp] <=> [Glycine cleavage system H]-N6-octanoyl-L-lysine. Octanoyl-[acp] + Glycine cleavage system H <=> [Glycine cleavage system H]-N6-octanoyl-L-lysine + Acyl-carrier protein (R12428, EC 2.3.1.181). Catalysed by lipoyl(octanoyl) transferase: lipB.
4) [Glycine cleavage system H]-N6-octanoyl-L-lysine <=> Dihydrolipoylprotein. [Glycine cleavage system H]-N6-octanoyl-L-lysine + [Fe-S] cluster scaffold protein carrying a [4Fe-4S]2+ cluster + 2 S-Adenosyl-L-methionine + 2 Reduced [2Fe-2S] ferredoxin + 8 H+ <=> Dihydrolipoylprotein + [Fe-S] cluster scaffold protein + 2 Hydrogen sulfide + 4 Fe2+ + 2 L-Methionine + 2 5'-Deoxyadenosine + 2 Oxidized [2Fe-2S] ferredoxin (R12424, EC 2.8.1.8). Catalysed by lipoyl synthase: lipA.

[Proline metabolism (module M00972, complete in this genome)]
1) L-Ornithine <=> L-Glutamate 5-semialdehyde. L-Ornithine + 2-Oxoglutarate <=> L-Glutamate 5-semialdehyde + L-Glutamate (R00667, EC 2.6.1.13). Catalysed by ornithine--oxo-acid transaminase: rocD (AMES_2655).
2) L-Glutamate 5-semialdehyde <=> (S)-1-Pyrroline-5-carboxylate. L-Glutamate 5-semialdehyde <=> (S)-1-Pyrroline-5-carboxylate + H2O (R03314). Non-enzymatic.
3) (S)-1-Pyrroline-5-carboxylate <=> L-Proline. L-Proline + NAD+ <=> (S)-1-Pyrroline-5-carboxylate + NADH + H+ (R01248, EC 1.5.1.2). Catalysed by pyrroline-5-carboxylate reductase: proC (AMES_0465). Alternatively: L-Proline + NADP+ <=> (S)-1-Pyrroline-5-carboxylate + NADPH + H+ (R01251, EC 1.5.1.2). Catalysed by pyrroline-5-carboxylate reductase: proC.
4) L-Proline <=> (S)-1-Pyrroline-5-carboxylate. L-Proline + Quinone <=> (S)-1-Pyrroline-5-carboxylate + Hydroquinone (R01253, EC 1.5.5.2). Catalysed by proline dehydrogenase: putA (AMES_2634).

[Guanine ribonucleotide degradation, GMP => Urate (module M00959, complete in this genome)]
1) GMP <=> Guanosine. GMP + H2O <=> Guanosine + Orthophosphate (R01227, EC 3.1.3.5). Catalysed by 5'-nucleotidase: AMES_9053; 5'-nucleotidase: nagD; 5'/3'-nucleotidase: surE.
2) Guanosine <=> Guanine. Guanosine + Orthophosphate <=> Guanine + alpha-D-Ribose 1-phosphate (R02147, EC 2.4.2.1). Catalysed by purine-nucleoside phosphorylase: punA; purine-nucleoside/S-methyl-5'-thioadenosine phosphorylase / adenosine deaminase: yfiH.
3) Guanine <=> Xanthine. Guanine + H2O <=> Xanthine + Ammonia (R01676, EC 3.5.4.3). Catalysed by guanine deaminase: guaD (AMES_4531).
4) Xanthine <=> Urate. Reaction R02103 (AMES_3007, AMES_3600, AMES_3676, AMES_3008, AMES_3601, AMES_3678, AMES_5681, AMES_3602, AMES_3679, AMES_5682), as in step 1 of module M00546.

[Serine biosynthesis, glycerate-3P => serine (module M00020, complete in this genome)]
1) 3-Phospho-D-glycerate <=> 3-Phosphonooxypyruvate. 3-Phospho-D-glycerate + NAD+ <=> 3-Phosphonooxypyruvate + NADH + H+ (R01513, EC 1.1.1.95). Catalysed by D-3-phosphoglycerate dehydrogenase / 2-oxoglutarate reductase: serA (AMES_1682).
2) 3-Phosphonooxypyruvate <=> O-Phospho-L-serine. O-Phospho-L-serine + 2-Oxoglutarate <=> 3-Phosphonooxypyruvate + L-Glutamate (R04173, EC 2.6.1.52). Catalysed by phosphoserine aminotransferase: serC (AMES_8332).
3) O-Phospho-L-serine <=> L-Serine. O-Phospho-L-serine + H2O <=> L-Serine + Orthophosphate (R00582, EC 3.1.3.3). Catalysed by phosphoserine phosphatase: serB (AMES_7611).

[C10-C20 isoprenoid biosynthesis, bacteria (module M00364, complete in this genome)]
1) Dimethylallyl diphosphate + Isopentenyl diphosphate <=> Geranyl diphosphate. Dimethylallyl diphosphate + Isopentenyl diphosphate <=> Diphosphate + Geranyl diphosphate (R01658, EC 2.5.1.1). Catalysed by geranylgeranyl diphosphate synthase, type I: AMES_1508, AMES_2298, AMES_4028.
2) Geranyl diphosphate + Isopentenyl diphosphate <=> trans,trans-Farnesyl diphosphate. Geranyl diphosphate + Isopentenyl diphosphate <=> Diphosphate + trans,trans-Farnesyl diphosphate (R02003, EC 2.5.1.10). Catalysed by geranylgeranyl diphosphate synthase, type I: AMES_1508, AMES_2298, AMES_4028.
3) trans,trans-Farnesyl diphosphate + Isopentenyl diphosphate <=> Geranylgeranyl diphosphate. trans,trans-Farnesyl diphosphate + Isopentenyl diphosphate <=> Diphosphate + Geranylgeranyl diphosphate (R02061, EC 2.5.1.29). Catalysed by geranylgeranyl diphosphate synthase, type I: AMES_1508, AMES_2298, AMES_4028.
